Pathway: Peptidoglycan biosynthesis - Streptococcus intermedius B196
KEGG pathway sib00550
Organism: Streptococcus intermedius B196 (Prokaryotes > Bacteria > Bacilli > Streptococcus)
Projected from a reference pathway through KEGG orthologs, so not all of it need apply to this organism.
Class: Metabolism > Glycan biosynthesis and metabolism

Reactions:
* UDP-N-acetyl-alpha-D-glucosamine => UDP-N-acetyl-3-(1-carboxyvinyl)-D-glucosamine. Phosphoenolpyruvate + UDP-N-acetyl-alpha-D-glucosamine <=> UDP-N-acetyl-3-(1-carboxyvinyl)-D-glucosamine + Orthophosphate (R00660, EC 2.5.1.7). Catalysed by UDP-N-acetylglucosamine 1-carboxyvinyltransferase: murA1 (SIR_0496), murA (SIR_0728).
* UDP-N-acetyl-3-(1-carboxyvinyl)-D-glucosamine => UDP-N-acetylmuramate. UDP-N-acetylmuramate + NAD+ <=> UDP-N-acetyl-3-(1-carboxyvinyl)-D-glucosamine + NADH + H+ (R03191, EC 1.3.1.98). Catalysed by UDP-N-acetylmuramate dehydrogenase: murB (SIR_0638).
* UDP-N-acetylmuramate => UDP-N-acetylmuramoyl-L-alanine. ATP + UDP-N-acetylmuramate + L-Alanine <=> ADP + Orthophosphate + UDP-N-acetylmuramoyl-L-alanine (R03193, EC 6.3.2.8). Catalysed by UDP-N-acetylmuramate--alanine ligase: murC (SIR_0360).
* UDP-N-acetylmuramoyl-L-alanine => UDP-N-acetylmuramoyl-L-alanyl-D-glutamate. ATP + UDP-N-acetylmuramoyl-L-alanine + D-Glutamate <=> ADP + Orthophosphate + UDP-N-acetylmuramoyl-L-alanyl-D-glutamate (R02783, EC 6.3.2.9). Catalysed by UDP-N-acetylmuramoylalanine--D-glutamate ligase: murD (SIR_1254).
* UDP-N-acetylmuramoyl-L-alanyl-D-glutamate => UDP-N-acetylmuramoyl-L-alanyl-gamma-D-glutamyl-L-lysine. ATP + UDP-N-acetylmuramoyl-L-alanyl-D-glutamate + L-Lysine <=> ADP + Orthophosphate + UDP-N-acetylmuramoyl-L-alanyl-gamma-D-glutamyl-L-lysine (R02786, EC 6.3.2.7). Catalysed by UDP-N-acetylmuramoyl-L-alanyl-D-glutamate-L-lysine ligase: murE (SIR_1231).
* UDP-N-acetylmuramoyl-L-alanyl-gamma-D-glutamyl-L-lysine + D-Alanyl-D-alanine => UDPMurNAc(oyl-L-Ala-D-gamma-Glu-L-Lys-D-Ala-D-Ala). ATP + UDP-N-acetylmuramoyl-L-alanyl-gamma-D-glutamyl-L-lysine + D-Alanyl-D-alanine <=> ADP + Orthophosphate + UDPMurNAc(oyl-L-Ala-D-gamma-Glu-L-Lys-D-Ala-D-Ala) (R04573, EC 6.3.2.10). Catalysed by UDP-N-acetylmuramoyl-tripeptide--D-alanyl-D-alanine ligase: murF (SIR_0430).
* UDPMurNAc(oyl-L-Ala-D-gamma-Glu-L-Lys-D-Ala-D-Ala) + di-trans,poly-cis-Undecaprenyl phosphate => MurAc(oyl-L-Ala-D-gamma-Glu-L-Lys-D-Ala-D-Ala)-diphospho-undecaprenol. UDPMurNAc(oyl-L-Ala-D-gamma-Glu-L-Lys-D-Ala-D-Ala) + di-trans,poly-cis-Undecaprenyl phosphate <=> UMP + MurAc(oyl-L-Ala-D-gamma-Glu-L-Lys-D-Ala-D-Ala)-diphospho-undecaprenol (R05629, EC 2.7.8.13). Catalysed by phospho-N-acetylmuramoyl-pentapeptide-transferase: mraY (SIR_1388).
* MurAc(oyl-L-Ala-D-gamma-Glu-L-Lys-D-Ala-D-Ala)-diphospho-undecaprenol => Undecaprenyl-diphospho-N-acetylmuramoyl-(N-acetylglucosamine)-L-alanyl-gamma-D-glutamyl-L-lysyl-D-alanyl-D-alanine. MurAc(oyl-L-Ala-D-gamma-Glu-L-Lys-D-Ala-D-Ala)-diphospho-undecaprenol + UDP-N-acetyl-alpha-D-glucosamine <=> Undecaprenyl-diphospho-N-acetylmuramoyl-(N-acetylglucosamine)-L-alanyl-gamma-D-glutamyl-L-lysyl-D-alanyl-D-alanine + UDP (R05662, EC 2.4.1.227). Catalysed by UDP-N-acetylglucosamine--N-acetylmuramyl-(pentapeptide) pyrophosphoryl-undecaprenol N-acetylglucosamine transferase: murG (SIR_1253).
* Undecaprenyl-diphospho-N-acetylmuramoyl-(N-acetylglucosamine)-L-alanyl-gamma-D-glutamyl-L-lysyl-D-alanyl-D-alanine => Undecaprenyl-diphospho-N-acetylmuramoyl-(N-acetylglucosamine)-L-alanyl-D-isoglutaminyl-L-lysyl-D-alanyl-D-alanine. ATP + Undecaprenyl-diphospho-N-acetylmuramoyl-(N-acetylglucosamine)-L-alanyl-gamma-D-glutamyl-L-lysyl-D-alanyl-D-alanine + Ammonia <=> ADP + Orthophosphate + Undecaprenyl-diphospho-N-acetylmuramoyl-(N-acetylglucosamine)-L-alanyl-D-isoglutaminyl-L-lysyl-D-alanyl-D-alanine (R05030, EC 6.3.5.13). Catalysed by lipid II isoglutaminyl synthase (glutamine-hydrolysing): SIR_0615; lipid II isoglutaminyl synthase (glutamine-hydrolysing): SIR_0616.
* Undecaprenyl-diphospho-N-acetylmuramoyl-(N-acetylglucosamine)-L-alanyl-gamma-D-glutamyl-L-lysyl-D-alanyl-D-alanine => Undecaprenyl-diphospho-N-acetylmuramoyl-(N-acetylglucosamine)-L-alanyl-gamma-D-glutamyl-L-lysyl-(L-alanyl)-D-alanyl-D-alanine. L-Alanyl-tRNA + Undecaprenyl-diphospho-N-acetylmuramoyl-(N-acetylglucosamine)-L-alanyl-gamma-D-glutamyl-L-lysyl-D-alanyl-D-alanine <=> tRNA(Ala) + Undecaprenyl-diphospho-N-acetylmuramoyl-(N-acetylglucosamine)-L-alanyl-gamma-D-glutamyl-L-lysyl-(L-alanyl)-D-alanyl-D-alanine (R08779, EC 2.3.2.10). Catalysed by serine/alanine adding enzyme: murM (SIR_1111).
* Undecaprenyl-diphospho-N-acetylmuramoyl-(N-acetylglucosamine)-L-alanyl-gamma-D-glutamyl-L-lysyl-(L-alanyl)-D-alanyl-D-alanine => Undecaprenyl-diphospho-N-acetylmuramoyl-(N-acetylglucosamine)-L-alanyl-gamma-D-glutamyl-L-lysyl-(L-alanyl-L-alanyl)-D-alanyl-D-alanine. L-Alanyl-tRNA + Undecaprenyl-diphospho-N-acetylmuramoyl-(N-acetylglucosamine)-L-alanyl-gamma-D-glutamyl-L-lysyl-(L-alanyl)-D-alanyl-D-alanine <=> tRNA(Ala) + Undecaprenyl-diphospho-N-acetylmuramoyl-(N-acetylglucosamine)-L-alanyl-gamma-D-glutamyl-L-lysyl-(L-alanyl-L-alanyl)-D-alanyl-D-alanine (R08780, EC 2.3.2.-). Catalysed by alanine adding enzyme: murN (SIR_1112).
* UDP-N-acetylmuramoyl-L-alanyl-gamma-D-glutamyl-meso-2,6-diaminopimelate + D-Alanyl-D-alanine => UDP-N-acetylmuramoyl-L-alanyl-D-glutamyl-6-carboxy-L-lysyl-D-alanyl-D-alanine. ATP + UDP-N-acetylmuramoyl-L-alanyl-gamma-D-glutamyl-meso-2,6-diaminopimelate + D-Alanyl-D-alanine <=> ADP + Orthophosphate + UDP-N-acetylmuramoyl-L-alanyl-D-glutamyl-6-carboxy-L-lysyl-D-alanyl-D-alanine (R04617, EC 6.3.2.10). Catalysed by UDP-N-acetylmuramoyl-tripeptide--D-alanyl-D-alanine ligase: murF.
* UDP-N-acetylmuramoyl-L-alanyl-D-glutamyl-6-carboxy-L-lysyl-D-alanyl-D-alanine + di-trans,poly-cis-Undecaprenyl phosphate => Undecaprenyl-diphospho-N-acetylmuramoyl-L-alanyl-D-glutamyl-meso-2,6-diaminopimeloyl-D-alanyl-D-alanine. UDP-N-acetylmuramoyl-L-alanyl-D-glutamyl-6-carboxy-L-lysyl-D-alanyl-D-alanine + di-trans,poly-cis-Undecaprenyl phosphate <=> UMP + Undecaprenyl-diphospho-N-acetylmuramoyl-L-alanyl-D-glutamyl-meso-2,6-diaminopimeloyl-D-alanyl-D-alanine (R05630, EC 2.7.8.13). Catalysed by phospho-N-acetylmuramoyl-pentapeptide-transferase: mraY.
* Undecaprenyl-diphospho-N-acetylmuramoyl-L-alanyl-D-glutamyl-meso-2,6-diaminopimeloyl-D-alanyl-D-alanine => Undecaprenyl-diphospho-N-acetylmuramoyl-(N-acetylglucosamine)-L-alanyl-D-glutamyl-meso-2,6-diaminopimeloyl-D-alanyl-D-alanine. Undecaprenyl-diphospho-N-acetylmuramoyl-L-alanyl-D-glutamyl-meso-2,6-diaminopimeloyl-D-alanyl-D-alanine + UDP-N-acetyl-alpha-D-glucosamine <=> Undecaprenyl-diphospho-N-acetylmuramoyl-(N-acetylglucosamine)-L-alanyl-D-glutamyl-meso-2,6-diaminopimeloyl-D-alanyl-D-alanine + UDP (R05032, EC 2.4.1.227). Catalysed by UDP-N-acetylglucosamine--N-acetylmuramyl-(pentapeptide) pyrophosphoryl-undecaprenol N-acetylglucosamine transferase: murG.
* UDP-N-acetyl-3-(1-carboxyvinyl)-D-glucosamine => UDP-N-acetylmuramate. UDP-N-acetylmuramate + NADP+ <=> UDP-N-acetyl-3-(1-carboxyvinyl)-D-glucosamine + NADPH + H+ (R03192, EC 1.3.1.98). Catalysed by UDP-N-acetylmuramate dehydrogenase: murB.
* D-Alanine <=> D-Alanyl-D-alanine. ATP + 2 D-Alanine <=> ADP + Orthophosphate + D-Alanyl-D-alanine (R01150, EC 6.3.2.4). Catalysed by D-alanine-D-alanine ligase: ddl (SIR_0429).
* di-trans,poly-cis-Undecaprenol => di-trans,poly-cis-Undecaprenyl phosphate. ATP + di-trans,poly-cis-Undecaprenol <=> ADP + di-trans,poly-cis-Undecaprenyl phosphate (R05626, EC 2.7.1.66). Catalysed by undecaprenol kinase: dgkA (SIR_0710).
* trans,trans-Farnesyl diphosphate => di-trans,poly-cis-Undecaprenyl diphosphate. trans,trans-Farnesyl diphosphate + 8 Isopentenyl diphosphate <=> di-trans,poly-cis-Undecaprenyl diphosphate + 8 Diphosphate (R06447, EC 2.5.1.31). Catalysed by undecaprenyl diphosphate synthase: uppS (SIR_1648).
* di-trans,poly-cis-Undecaprenyl diphosphate => di-trans,poly-cis-Undecaprenyl phosphate. di-trans,poly-cis-Undecaprenyl diphosphate + H2O <=> di-trans,poly-cis-Undecaprenyl phosphate + Orthophosphate (R05627, EC 3.6.1.27). Catalysed by undecaprenyl-diphosphatase: bacA (SIR_1366).

Other genes on the map:
* pbp1a (SIR_1348): penicillin binding protein 1A [K05366; EC 2.4.99.28, 3.4.16.4]
* SIR_0124: penicillin-binding protein [K12555; EC 2.4.99.28, 3.4.16.4]
* SIR_1031: hypothetical protein [K03588; EC 2.4.99.28]
* rodA (SIR_1099): putative rod-shape determing protein RodA [K05837; EC 2.4.99.28]
* dacA (SIR_1359): penicillin-binding protein 3 [K07258; EC 3.4.16.4]
* SIR_1679: putative penicillin binding protein IIB [K03693]
* pbp2b (SIR_0427): putative penicillin binding protein 2B [K00687]
* pbp2X (SIR_1389): penicillin-binding protein 2/putative cell division protein FtsI [K12556]
